3C02 (sirno/niche_expansion_data): Amino acids and related molecules
Organism: an organism or community that the file does not name
7 reactions and 2 genes.
The model file names no subsystems; reactions are grouped by the subsystem or pathway that their identifiers have in BiGG, VMH, KEGG or MetaCyc, so a group may be only a fragment of its pathway.

- Reduced glutathione + H2O <-> Cys-Gly + L-Glutamate in the extracellular space. Gamma glutamyltransferase (EC 3.4.19, 3.4.19.13), encoded by SEED_fig_666_1483_peg_1655.
- L-Cysteate -> CO2 + Taurine in the cytosol. Sulfinoalanine decarboxylase (EC 4.1.1.15, 4.1.1.29), no gene assigned.
- O-Succinyl-L-homoserine + Methanethiol -> H+ + L-Methionine + Succinate in the cytosol. O succinylhomoserine lyase  methanethiol (EC 4.2.99.9), no gene assigned.
- Hydrogen peroxide + L-Methionine -> H2O + L methionine R oxide in the cytosol. L methionine R oxide  H2O2, encoded by SEED_fig_666_1483_peg_575.
- Reduced thioredoxin + L methionine R oxide -> H2O + L-Methionine + Oxidized thioredoxin in the cytosol. L methionine R oxide reductase  trdrd, encoded by SEED_fig_666_1483_peg_575.
- Hydrogen peroxide + L-Methionine -> H2O + L Methionine S oxide in the cytosol. L methionine S oxide reductase  H2O2, encoded by SEED_fig_666_1483_peg_575.
- Reduced thioredoxin + L Methionine S oxide -> H2O + L-Methionine + Oxidized thioredoxin in the cytosol. L methionine S oxide reductase  trdrd (EC 1.8.4.13, 1.8.4.14), encoded by SEED_fig_666_1483_peg_575.